One subsystem of AGORA2 Acinetobacter baumannii ABNIH15, a genome-scale metabolic model of Acinetobacter baumannii ABNIH15, version 2.01: 19 reactions and 19 genes.

1. L-aspartate oxidase, EC 1.4.3.16
   L-aspartate + H2O + O2 => Hydrogen peroxide + Ammonium + Oxaloacetate  (cytosol)
   Genes: ABNIH15_RS20060

2. L-aspartate oxidase, EC 1.4.3.16
   L-aspartate + Fumarate => H+ + Iminoaspartate + Succinate  (cytosol)

3. quinolinate synthase, EC 4.1.99.-
   Dihydroxyacetone phosphate + Iminoaspartate => 2 H2O + phosphate + quinolinate(2-)  (cytosol)
   Genes: 1094479.3.1325.peg

4. Nicotinate-Nucleotide Diphosphorylase (Carboxylating), EC 2.4.2.19
   2 H+ + 5-Phospho-alpha-D-ribose 1-diphosphate + quinolinate(2-) => CO2 + Nicotinate D-ribonucleotide + Diphosphate  (cytosol)
   Genes: 1094479.3.1684.peg

5. Nicotinate-Nucleotide Adenylyltransferase, EC 2.7.7.1, 2.7.7.18
   ATP + H+ + Nicotinate D-ribonucleotide => Deamino-NAD+ + Diphosphate  (cytosol)
   Genes: 1094479.3.24_6.peg

6. NAD synthase (nh3), EC 6.3.1.5, 6.3.5.1
   ATP + Deamino-NAD+ + Ammonium => AMP + H+ + NAD+ + Diphosphate  (cytosol)
   Genes: 1094479.3.2205.peg

7. NAD Synthase (Glutamine-Hydrolysing), EC 6.3.5.1
   ATP + Deamino-NAD+ + L-glutamine + H2O => AMP + L-glutamate + H+ + NAD+ + Diphosphate  (cytosol)
   Genes: ABNIH15_RS30910

8. Nicotinate-nucleotide dimethylbenzimidazole phosphoribosyltransferase, EC 2.4.2.21
   5,6-Dimethylbenzimidazole + Nicotinate D-ribonucleotide => N1-(5-Phospho-alpha-D-ribosyl)-5,6-dimethylbenzimidazole + H+ + Nicotinate  (cytosol)
   Genes: ABNIH15_RS29800

9. NAPRTase, EC 2.4.2.11
   H+ + Nicotinate + 5-Phospho-alpha-D-ribose 1-diphosphate => Nicotinate D-ribonucleotide + Diphosphate  (cytosol)
   Genes: ABNIH15_RS26260

10. Nicotinate D-Ribonucleotide Phosphohydrolase, EC 3.1.3.-, 3.1.3.5
   H2O + Nicotinate D-ribonucleotide => Nicotinate D-ribonucleoside + phosphate  (cytosol)
   Genes: ABNIH15_RS36865

11. nucleotide phosphatase, EC 2.4.2.1
   H+ + Nicotinate + alpha-D-Ribose 1-phosphate <=> Nicotinate D-ribonucleoside + phosphate  (cytosol)
   Genes: ABNIH15_RS28970

12. L-aspartate oxidase, EC 1.4.3.16
   L-aspartate + O2 => Hydrogen peroxide + H+ + Iminoaspartate  (cytosol)
   Genes: 1094479.3.44.peg

13. NAD Kinase, EC 2.7.1.23
   ATP + NAD+ => ADP + H+ + NADP+  (cytosol)
   Genes: ABNIH15_RS25060

14. NAD kinase (dTTP), EC 2.7.1.23
   dTTP + NAD+ => dTDP + H+ + NADP+  (cytosol)
   Genes: ABNIH15_RS25060

15. Purine-Nucleoside Phosphorylase, EC 2.4.2.-, 2.4.2.1
   phosphate + N-Ribosylnicotinamide <=> H+ + Nicotinamide + alpha-D-Ribose 1-phosphate  (cytosol)
   Genes: ABNIH15_RS28970

16. Nicotinamide Ribotide (NMN) Synthetase, EC 2.4.2.12
   H+ + Nicotinamide + 5-Phospho-alpha-D-ribose 1-diphosphate => NMN + Diphosphate  (cytosol)
   Genes: ABNIH15_RS23640

17. nicotinamide-nucleotide adenylyltransferase, EC 2.7.7.1, 2.7.7.18
   ATP + H+ + NMN => NAD+ + Diphosphate  (cytosol)
   Genes: ABNIH15_RS19965

18. nicotinamidase, EC 3.5.1.19
   H2O + Nicotinamide => Nicotinate + Ammonium  (cytosol)
   Genes: ABNIH15_RS28955

19. NAD(P) transhydrogenase (B-specific), EC 1.6.1.1
   NAD+ + NADPH <=> NADH + NADP+  (cytosol)
   Genes: ABNIH15_RS31870 or (ABNIH15_RS24040 or ABNIH15_RS24035) or ABNIH15_RS24045

Genes: ABNIH15_RS20060, 1094479.3.44.peg, ABNIH15_RS25060, 1094479.3.2205.peg, ABNIH15_RS30910, ABNIH15_RS26260, ABNIH15_RS19965, ABNIH15_RS23640, ABNIH15_RS28955, 1094479.3.24_6.peg, ABNIH15_RS29800, 1094479.3.1684.peg, ABNIH15_RS28970, ABNIH15_RS36865, 1094479.3.1325.peg, ABNIH15_RS31870, ABNIH15_RS24040, ABNIH15_RS24035, ABNIH15_RS24045

Subsystem: NAD metabolism